One subsystem of Lactobacillus parabuchneri strain FAM23281 (Tjmoutinho/Lactobacillus), a genome-scale metabolic model of Lentilactobacillus parabuchneri: 5 reactions and 7 genes.
The model file names no subsystems; reactions are grouped by the subsystem or pathway that their identifiers have in BiGG, VMH, KEGG or MetaCyc, so a group may be only a fragment of its pathway.

1. L-cysteinylglycine dipeptidase, EC 3.4.11.1, 3.4.11.2, 3.4.11.23
   H2O + Cys-Gly <=> Glycine + L-Cysteine  (cytosol)
   Genes: 152331__SBML_DOT!SBML_DOT__peg_._1314

2. gamma-L-Glutamyl-L-cysteine:glycine ligase (ADP-forming), EC 6.3.2.3
   ATP + Glycine + gamma-Glutamylcysteine => ADP + Phosphate + GSH + H+  (cytosol)
   Genes: 152331__SBML_DOT!SBML_DOT__peg_._2481

3. Glutathione:hydrogen-peroxide oxidoreductase, EC 1.11.1.9
   H2O2 + 2 GSH => 2 H2O + Oxidized glutathione  (cytosol)
   Genes: 152331__SBML_DOT!SBML_DOT__peg_._662 or 152331__SBML_DOT!SBML_DOT__peg_._662

4. Thiosulfate:thiol sulfurtransferase, EC 2.8.1.3
   2 GSH + H2S2O3 <=> H+ + Sulfite + Oxidized glutathione + H2S  (cytosol)
   Genes: 152331__SBML_DOT!SBML_DOT__peg_._251

5. L-Glutamate:L-cysteine gamma-ligase (ADP-forming), EC 6.3.2.2
   ATP + L-Glutamate + L-Cysteine => ADP + Phosphate + H+ + gamma-Glutamylcysteine  (cytosol)
   Genes: (152331__SBML_DOT!SBML_DOT__peg_._283 or 152331__SBML_DOT!SBML_DOT__peg_._742 or 152331__SBML_DOT!SBML_DOT__peg_._746) or 152331__SBML_DOT!SBML_DOT__peg_._2481

Subsystem: Glutathione metabolism